One subsystem of Lactobacillus reuteri strain KLR3004 (Tjmoutinho/Lactobacillus), a genome-scale metabolic model of Limosilactobacillus reuteri: 9 reactions and 6 genes.
The model file names no subsystems; reactions are grouped by the subsystem or pathway that their identifiers have in BiGG, VMH, KEGG or MetaCyc, so a group may be only a fragment of its pathway.

- NADP + 5-10-Methylenetetrahydrofolate <-> NADPH + 5-10-Methenyltetrahydrofolate in the cytosol. 5,10-methylenetetrahydrofolate:NADP+ oxidoreductase (EC 1.5.1.5), encoded by 1598_._301_._peg_._1066 and 1598_._301_._peg_._1066.
- H2O + 5-10-Methenyltetrahydrofolate <-> H+ + 10-Formyltetrahydrofolate in the cytosol. 5,10-Methenyltetrahydrofolate 5-hydrolase(decyclizing) (EC 3.5.4.9), encoded by 1598_._301_._peg_._294 or (1598_._301_._peg_._1066 and 1598_._301_._peg_._1066).
- ATP + Formate + Tetrahydrofolate <-> ADP + Phosphate + 10-Formyltetrahydrofolate in the cytosol. Formate:tetrahydrofolate ligase (ADP-forming) (EC 6.3.4.3), encoded by 1598_._301_._peg_._294.
- 2 H+ + Tetrahydrofolate + N-Formyl-GAR <-> H2O + 5-10-Methenyltetrahydrofolate + GAR in the cytosol. rxn03005 (EC 2.1.2.2), encoded by 1598_._301_._peg_._306.
- H2O + 5-10-Methenyltetrahydrofolate <-> H+ + 5-Formyltetrahydrofolate in the cytosol. S-Aminomethyldihydrolipoylprotein:(6S)-tetrahydrofolate aminomethyltransferase (ammonia-forming) (EC 2.1.2.10), encoded by 1598_._301_._peg_._306.
- L-Glutamate + 5-Formyltetrahydrofolate <-> H+ + Tetrahydrofolate + N-Formyl-L-glutamate in the cytosol. 5-Formyltetrahydrofolate:L-glutamate N-formiminotransferase (EC 2.1.2.5), encoded by 1598_._301_._peg_._1078.
- NADP + Tetrahydrofolate <-> NADPH + H+ + Dihydrofolate in the cytosol. 5,6,7,8-Tetrahydrofolate:NADP+ oxidoreductase (EC 1.5.1.3), encoded by 1598_._301_._peg_._1319.
- NADP + Dihydrofolate <-> NADPH + H+ + Folate in the cytosol. Dihydrofolate:NADP+ oxidoreductase (EC 1.5.1.3), encoded by 1598_._301_._peg_._1319.
- ATP + 5-Formyltetrahydrofolate -> ADP + Phosphate + 5-10-Methenyltetrahydrofolate in the cytosol. 5-Formyltetrahydrofolate cyclo-ligase (ADP-forming) (EC 6.3.3.2), encoded by 1598_._301_._peg_._1037.

Genes: 1598_._301_._peg_._1066, 1598_._301_._peg_._1078, 1598_._301_._peg_._294, 1598_._301_._peg_._1037, 1598_._301_._peg_._306, 1598_._301_._peg_._1319

Subsystem: One carbon pool by folate